Glycerolipid metabolism in Nostoc sp. PCC 7107
Subsystem of Nostoc_sp__PCC_7107_net_KBase_model (jackmeersman/ComputationalBiologyResearch), a genome-scale metabolic model of Nostoc sp. PCC 7107. It holds 4 reactions and 5 genes.
The model file names no subsystems; reactions are grouped by the subsystem or pathway that their identifiers have in BiGG, VMH, KEGG or MetaCyc, so a group may be only a fragment of its pathway.

- NAD + Glycerol <-> NADH + H+ + Glycerone in the cytosol_0. glycerol NAD 2 oxidoreductase (EC 1.1.1.6), encoded by ((kb|g.26316.CDS.4562)) or ((kb|g.26316.CDS.4562)).
- ATP + Glycerol <-> ADP + H+ + Glycerol-3-phosphate in the cytosol_0. ATP:glycerol 3-phosphotransferase (EC 2.7.1.30), encoded by kb|g.26316.CDS.2191.
- NAD + Glycerol <-> NADH + H+ + D-Glyceraldehyde in the cytosol_0. Glycerol:NAD+ oxidoreductase (EC 1.1.1.-, 1.1.1.1, 1.1.1.21), encoded by kb|g.26316.CDS.5570.
- H2O + NAD + D-Glyceraldehyde -> NADH + 2 H+ + Glycerate in the cytosol_0. D-Glyceraldehyde:NAD+ oxidoreductase (EC 1.2.1.3), encoded by kb|g.26316.CDS.3479 or kb|g.26316.CDS.5372.

Genes: kb|g.26316.CDS.4562, kb|g.26316.CDS.2191, kb|g.26316.CDS.5570, kb|g.26316.CDS.3479, kb|g.26316.CDS.5372